Lactobacillus fructivorans strain DSM 20350 (Tjmoutinho/Lactobacillus): Anthocyanin biosynthesis
Organism: Fructilactobacillus fructivorans
6 reactions and 1 gene.
The model file names no subsystems; reactions are grouped by the subsystem or pathway that their identifiers have in BiGG, VMH, KEGG or MetaCyc, so a group may be only a fragment of its pathway.

1. hydroxycinnamoyl-CoA:anthocyanidin 3,5-diglucoside 5-O-glucoside-6'''-O-hydroxycinnamoyltransferase (rxn07670_c), EC 2.3.1.153
   4-Coumaroyl-CoA + Pelargonin <-> CoA + Pelargonidin 3-O-beta-D-glucoside 5-O-(6-coumaroyl-beta-D-glucoside)  (cytosol)
   Genes: 1614_._10_._peg_._1024

2. hydroxycinnamoyl-CoA:anthocyanidin 3,5-diglucoside 5-O-glucoside-6'''-O-hydroxycinnamoyltransferase (rxn07721_c), EC 2.3.1.153
   Caffeoyl-CoA + Cyanin <-> CoA + Cyanidin 3-glucoside 5-caffeoylglucoside  (cytosol)
   Genes: 1614_._10_._peg_._1024

3. hydroxycinnamoyl-CoA:anthocyanidin 3,5-diglucoside 5-O-glucoside-6'''-O-hydroxycinnamoyltransferase (rxn07734_c), EC 2.3.1.153
   Caffeoyl-CoA + Delphin <-> CoA + Delphinidin 3-glucoside 5-caffoyl-glucoside  (cytosol)
   Genes: 1614_._10_._peg_._1024

4. hydroxycinnamoyl-CoA:anthocyanidin 3,5-diglucoside 5-O-glucoside-6'''-O-hydroxycinnamoyltransferase (rxn07673_c), EC 2.3.1.153
   4-Coumaroyl-CoA + Delphin <-> CoA + Delphinidin 3-O-beta-D-glucoside 5-O-(6-coumaroyl-beta-D-glucoside)  (cytosol)
   Genes: 1614_._10_._peg_._1024

5. hydroxycinnamoyl-CoA:anthocyanidin 3,5-diglucoside 5-O-glucoside-6'''-O-hydroxycinnamoyltransferase (rxn07720_c), EC 2.3.1.153
   Caffeoyl-CoA + Pelargonin <-> CoA + Pelargonidin 3-glucoside 5-caffeoylglucoside  (cytosol)
   Genes: 1614_._10_._peg_._1024

6. hydroxycinnamoyl-CoA:anthocyanidin 3,5-diglucoside 5-O-glucoside-6'''-O-hydroxycinnamoyltransferase (rxn07672_c), EC 2.3.1.153
   4-Coumaroyl-CoA + Cyanin <-> CoA + Cyanidin 3-O-beta-D-glucoside 5-O-(6-coumaroyl-beta-D-glucoside)  (cytosol)
   Genes: 1614_._10_._peg_._1024